One subsystem of AGORA 1.03 Clostridium saccharogumia DSM 17460, a genome-scale metabolic model of Clostridium saccharogumia DSM 17460: 11 reactions and 19 genes.

reaction | equation | compartment | EC | gene rule | PMID
Carbamoyl-Phosphate Synthase (Glutamine-Hydrolysing) | 2 ATP + L-glutamine + Water + Bicarbonate → 2 ADP + Carbamoyl phosphate + L-glutamate(1-) + 2 proton + hydrogenphosphate | cytosol | 6.3.5.5 | g.240337.CDS.871 | -
aspartate carbamoyltransferase | L-aspartate(1-) + Carbamoyl phosphate → N-Carbamoyl-L-aspartate + proton + hydrogenphosphate | cytosol | 2.1.3.2 | g.240337.CDS.1832 | -
Dihydroorotase | (S)-dihydroorotate + Water ⇌ N-Carbamoyl-L-aspartate + proton | cytosol | 3.5.2.3 | g.240337.CDS.1058 | -
CTP Synthase (Glutamine) | ATP + L-glutamine + Water + UTP → ADP + CTP + L-glutamate(1-) + 2 proton + hydrogenphosphate | cytosol | 6.3.4.2 | g.240337.CDS.871 or g.240337.CDS.1856 | -
dihydoorotic acid dehydrogenase (quinone8) | (S)-dihydroorotate + Ubiquinone-8 → Orotate + Ubiquinol-8 | cytosol | - | g.240337.CDS.1042 and (g.240337.CDS.388 or g.240337.CDS.1063) | -
Orotidine-5-phosphate pyrophosphate phosphoribosyltransferase | Orotate + 5-Phospho-alpha-D-ribose 1-diphosphate → Orotidine 5-phosphate + Diphosphate | cytosol | - | g.240337.CDS.2699 or (g.240337.CDS.763 or g.240337.CDS.1359) | -
Orotidine-5-Phosphate Decarboxylase | proton + Orotidine 5-phosphate → carbon dioxide + UMP | cytosol | 4.1.1.23 | g.240337.CDS.1997 | -
dihydroorotic acid (menaquinone-8) | (S)-dihydroorotate + Menaquinone 8 → Menaquinol 8 + Orotate | cytosol | - | (g.240337.CDS.1063 or g.240337.CDS.388) and g.240337.CDS.1042 | -
thymidine kinase GTPThymidine | GTP + Thymidine → dTMP + GDP + proton | cytosol | - | - | -
Uridine Kinase (ATP:Uridine) | ATP + Uridine → ADP + proton + UMP | cytosol | 2.7.1.213, 2.7.1.48 | - | -
yUMP synthetase | alpha-D-Ribose 5-phosphate + uracil ⇌ Water + Pseudouridine 5-phosphate | cytosol | - | (g.240337.CDS.1868 and g.240337.CDS.479) or (g.240337.CDS.2313 and unknown gene and (g.240337.CDS.1146 or g.240337.CDS.1506) and unknown gene and (g.240337.CDS.283 or g.240337.CDS.1926) and g.240337.CDS.2497) | -

Genes: g.240337.CDS.1832, g.240337.CDS.871, g.240337.CDS.1856, g.240337.CDS.1042, g.240337.CDS.388, g.240337.CDS.1063, g.240337.CDS.1058, g.240337.CDS.1997, g.240337.CDS.2699, g.240337.CDS.763, g.240337.CDS.1359, g.240337.CDS.1868, g.240337.CDS.479, g.240337.CDS.2313, g.240337.CDS.1146, g.240337.CDS.1506, g.240337.CDS.283, g.240337.CDS.1926, g.240337.CDS.2497

Subsystem: Pyrimidine synthesis